32019.101 (emmamglass/Bacterial_Pathogens_GENRE_Database): Nitrogen metabolism
Organism: Campylobacter fetus subsp. fetus
11 reactions and 19 genes.
The model file names no subsystems; reactions are grouped by the subsystem or pathway that their identifiers have in BiGG, VMH, KEGG or MetaCyc, so a group may be only a fragment of its pathway.
Gene identifiers with a prefix, such as cft:CFF04554_0919, appear to be sequence matches in KEGG and can belong to other species.

reaction | equation | compartment | EC | gene rule | PMID
Hydroxylamine Reductase (Nadh) | Hydroxylamine + NADH + 2 H+ -> H2O + NAD + NH3 | cytosol | 1.7.1.10, 1.7.99.1 | cft:CFF04554_0919 | -
ATP:carbamate phosphotransferase | Carbamate + ATP <-> ADP + Carbamoylphosphate | cytosol | 2.7.2.2 | cff:CFF8240_0319 or haxi:HAALTHF_04080n or cff:CFF8240_0647 or cff:CFF8240_0374 or ctc:CTC_01706 | -
ammonia:ferricytochrome-c oxidoreductase | 6 Cytochrome c3+ + 2 H2O + NH3 <-> Nitrite + 6 Cytochrome c2+ + 7 H+ | cytosol | 1.7.2.2 | cfv:CFVI03293_1296 or cff:CFF8240_1243 or hbi:HBZC1_10540 | -
ammonium-hydroxide:NADP+ oxidoreductase | 3 NADH + 4 H+ + Nitrite -> NH4OH + H2O + 3 NAD | cytosol | 1.7.1.4 | splu:LK06_009210 | -
ethylnitronate:oxygen 2-oxidoreductase (nitrite-forming) | Ethylnitronate + O2 + H+ + FMNH2 <-> H2O + FMN + Acetaldehyde + Nitrite | cytosol | 1.13.12.16 | cff:CFF8240_1210 | -
nitrite:acceptor oxidoreductase | H2O + Nitrite + A <-> Nitrate + AH2 | cytosol | 1.7.99.4 | cff:CFF8240_1161 or sun:SUN_0302 or cff:CFF8240_1158 | -
Hydrazine:Acceptor Oxidoreductase | Hydrazine + A <-> N2 + AH2 | cytosol | 1.7.99.8 | kst:KSMBR1_2369 | -
Nitrogen:Ferricytochrome-C Oxidoreductase (N2O-Forming) | H2O + N2 + A <-> Nitrous oxide + AH2 | cytosol | 1.7.2.4 | cfx:CFV97608_0440 | -
Nitrous-Oxide:Ferricytochrome-C Oxidoreductase | 2 NO + AH2 <-> H2O + Nitrous oxide + A | cytosol | 1.7.2.5 | magq:MGMAQ_1206 | -
reduced ferredoxin:dinitrogen oxidoreductase (ATP-hydrolysing) | 16 H2O + 16 ATP + N2 + 8 Reducedferredoxin <-> 16 ADP + 16 Phosphate + 2 NH3 + 6 H+ + 8 Oxidizedferredoxin + H2 | cytosol | 1.18.6.1 | mae:Maeo_0506 | -
Nitrile aminohydrolase | R-CN + 2 H2O <-> NH3 + Carboxylic acid | cytosol | 3.5.5.1, 3.5.5.2, 3.5.5.5 | cff:CFF8240_0615 | -

Genes: kst:KSMBR1_2369, cft:CFF04554_0919, cff:CFF8240_0319, haxi:HAALTHF_04080n, cff:CFF8240_0647, cff:CFF8240_0374, ctc:CTC_01706, cfv:CFVI03293_1296, cff:CFF8240_1243, hbi:HBZC1_10540, cfx:CFV97608_0440, splu:LK06_009210, cff:CFF8240_1210, magq:MGMAQ_1206, cff:CFF8240_1161, sun:SUN_0302, cff:CFF8240_1158, cff:CFF8240_0615, mae:Maeo_0506